Generated by homology with MetaCyc database (JunGeng/Microbiota-D3): glycogen degradation I
Organism: Amedibacillus dolichus DSM 3991
3 reactions and 3 genes.

- ATP + D-Glucose -> ADP + D-glucose-6-phosphate + H+ in the system. glucokinase;alpha-D-glucopyranose 6-kinase;ATP:D-glucose 6-phosphotransferase;hexokinase (EC 2.7.1.1, 2.7.1.2), encoded by EUBDOL_RS01695. Rhea 17825; KEGG R01786, R00299.
- alpha-D-glucopyranose 1-phosphate <-> D-glucose-6-phosphate in the system. phosphoglucomutase;alpha-phosphoglucomutase (EC 5.4.2.2), encoded by EUBDOL_RS10090. Rhea 23539; KEGG R00959.
- D-Glucose + maltotetraose <-> Maltose + maltotriose in the system. amylomaltase;maltotriose alpha-1,4-glucanotransferase;maltotriose 4-alpha-glucanotransferase;maltotriose alpha-1,4-D-glucanotransferase (EC 2.4.1.25), encoded by malQ.